Aflatoxin biosynthesis in Listeria monocytogenes serotype 1/2a (strain 08-5578)
Subsystem of Path2Models BMID000000140320, a genome-scale metabolic model of Listeria monocytogenes serotype 1/2a (strain 08-5578). It holds 1 reaction and 4 genes.
The model assigns no subsystems; reactions are grouped by the KEGG pathway of their KEGG reaction, so a group may be only a fragment of its pathway. Arrows are two-way because the pipeline did not curate directions.

1. Acetyl-CoA:carbon-dioxide ligase (ADP-forming), EC 6.4.1.2
   H(+) + malonyl-CoA(5-) + ADP + phosphate <=> acetyl-CoA(4-) + ATP + bicarbonate  (intracellular)
   Genes: LM5578_1495 or LM5578_1496 or LM5578_1718 or LM5578_1719

Genes: LM5578_1495, LM5578_1496, LM5578_1718, LM5578_1719